Beta-alanine metabolism in Escherichia coli O104 H4 str 11 4632 C5
Subsystem of AGORA2 Escherichia coli O104 H4 str 11 4632 C5, a genome-scale metabolic model of Escherichia coli O104 H4 str 11 4632 C5, version 2.01. It holds 8 reactions and 19 genes.

1. Aminobutyraldehyde Dehydrogenase, EC 1.2.1.-, 1.2.1.19, 1.2.1.3
   4-Aminobutanal + H2O + NAD+ → 4-Aminobutanoate + 2 H+ + NADH  (cytosol)
   Genes: (WP_001075711.1 or WP_000153502.1 or WP_000183978.1 or WP_000115944.1) or EUOG_RS09220 or (WP_001289162.1 or WP_000799956.1 or EUOG_RS22675) or EUOG_RS09345

2. 4-Aminobutyraldehyde:nad[c]+ oxidoreductase, EC 1.2.1.3
   4-Aminobutanal + H2O + NADP+ ⇌ 4-Aminobutanoate + 2 H+ + NADPH  (cytosol)
   Genes: WP_000183978.1 or WP_000115944.1 or WP_001075711.1 or WP_000153502.1

3. Aspartate 1-Decarboxylase, EC 4.1.1.11, 4.1.1.15
   L-aspartate + H+ → beta-alanine + CO2  (cytosol)
   Genes: 1068621.3.1829.peg

4. beta-Alanyl-N(pai)-methyl-L-histidine hydrolase
   Anserine + H2O ⇌ 3-Methylhistidine + beta-alanine  (cytosol)
   Genes: WP_000444561.1

5. N-(D-1-carboxyethyl)-beta-alanine:NAD+ oxidoreductase(beta-alanine-forming)
   beta-Alanopine + H2O + NAD+ ⇌ beta-alanine + H+ + NADH + Pyruvate  (cytosol)
   Genes: WP_000624375.1 or EUOG_RS16970 or EUOG_RS21360

6. N-Acetyl-beta-alanine amidohydrolase
   H2O + N-Acetyl-beta-alanine ⇌ Acetate + beta-alanine  (cytosol)
   Genes: WP_000271147.1 or EUOG_RS13950 or WP_001307408.1

7. beta-Alanyl-CoA cmmonia-lyase
   beta-Alanyl-CoA ⇌ H+ + Ammonium + acryloyl-CoA(4-)  (cytosol)
   Genes: EUOG_RS19580 or WP_001230081.1

8. Beta-Aminopropion Aldehyde:NAD+ Oxidoreductase
   beta-Aminopropion aldehyde + H2O + NAD+ → beta-alanine + 2 H+ + NADH  (cytosol)
   Genes: (WP_000153502.1 or WP_001075711.1 or WP_000183978.1 or WP_000115944.1) or EUOG_RS09345

Genes: WP_001075711.1, WP_000153502.1, WP_000183978.1, WP_000115944.1, EUOG_RS09220, WP_001289162.1, WP_000799956.1, EUOG_RS22675, EUOG_RS09345, 1068621.3.1829.peg, EUOG_RS19580, WP_001230081.1, WP_000444561.1, WP_000624375.1, EUOG_RS16970, EUOG_RS21360, WP_000271147.1, EUOG_RS13950, WP_001307408.1